PWY-8140 in an organism or community that the file does not name
Subsystem of C_scindens_ATCC35704 (cumbof/muODE), a genome-scale metabolic model of an organism or community that the file does not name. It holds 5 reactions and 2 genes.

1. glutamine racemase, EC 5.1.1.10, 5.1.1.12
   L-Glutamine <=> D-Glutamine  (cytosol)
   Genes: CP036170_1_2872 or CP036170_1_3216

2. serine racemase, EC 5.1.1.10, 5.1.1.12
   L-Serine <=> D-Serine  (cytosol)
   Genes: CP036170_1_2872 or CP036170_1_3216

3. ornithine racemase, EC 5.1.1.10, 5.1.1.12
   Ornithine <=> D-Ornithine  (cytosol)
   Genes: CP036170_1_2872 or CP036170_1_3216

4. 2-Amino-3-mercaptopropionic acid racemase, EC 5.1.1.10, 5.1.1.12
   L-Cysteine <=> D-Cysteine  (cytosol)
   Genes: CP036170_1_2872 or CP036170_1_3216

5. amino-acid racemase, EC 5.1.1.10, 5.1.1.12
   L-Amino acid <=> D-Amino acid  (cytosol)
   Genes: CP036170_1_2872 or CP036170_1_3216

Genes: CP036170_1_2872, CP036170_1_3216